One subsystem of C_beijerinckii_13821 (DriesClose/Validation-PaRMMoSaHN), a genome-scale metabolic model of an organism or community that the file does not name: 3 reactions and 2 genes.

1. Allantoin amidohydrolase, EC 3.5.2.5
   H2O + Allantoin → Allantoate  (cytosol)
   Genes: EGBHEG_00985 or EGBHEG_01130

2. Allantoin amidohydrolase, EC 3.5.2.5
   H2O + (R)-Allantoin → Allantoate  (cytosol)
   Genes: EGBHEG_00985 or EGBHEG_01130

3. (S)(+)-Allantoin amidohydrolase, EC 3.5.2.5
   H2O + (S)-(+)-allantoin → Allantoate  (cytosol)
   Genes: EGBHEG_00985 or EGBHEG_01130

Genes: EGBHEG_00985, EGBHEG_01130

Subsystem: allantoin degradation to ureidoglycolate I (urea producing)